A KEGG organism pathway
Organism: Rhizobium sp. N1341 (Prokaryotes > Bacteria > Alphaproteobacteria > Rhizobium)
Genes are placed on KEGG's reference pathway by orthology. The organism may not use every step.

[Reactions]
- Benzyl alcohol => Benzaldehyde. Benzyl alcohol + NAD+ <=> Benzaldehyde + NADH + H+ (R01763, EC 1.1.1.90). Catalysed by aryl-alcohol dehydrogenase: AMJ98_PC00158, AMJ98_PC00165.
- 4-Methylcatechol => 3-Methyl-cis,cis-hexadienedioate. 4-Methylcatechol + Oxygen <=> 3-Methyl-cis,cis-hexadienedioate (R05299, EC 1.13.11.1). Catalysed by catechol 1,2-dioxygenase: AMJ98_CH02353.

This pathway is Toluene degradation - Rhizobium sp. N1341.
KEGG pathway rhn00623
Class: Metabolism > Xenobiotics biodegradation and metabolism
